Fatty Acid Degradation in an organism or community that the file does not name
Subsystem of SRR9206471.asm1 (Gibbons-Lab/2021_microbiome_course_data), a genome-scale metabolic model of an organism or community that the file does not name. It holds 6 reactions and 7 genes.
The model file names no subsystems; reactions are grouped by the subsystem or pathway that their identifiers have in BiGG, VMH, KEGG or MetaCyc, so a group may be only a fragment of its pathway.

reaction | equation | compartment | EC | gene rule | PMID
Acyl-CoA dehydrogenase (butanoyl-CoA) | Crotonoyl-CoA + H+ + NADH → Butanoyl-CoA + NAD+ | cytosol | 1.3.1.44, 1.3.1.9, 1.3.99.2 | k141_158_21 | -
Acyl-CoA dehydrogenase (hexanoyl-CoA) | H+ + Trans-Hex-2-enoyl-CoA + NADH ⇌ Hexanoyl-CoA (n-C6:0CoA) + NAD+ | cytosol | 1.3.1.44 | k141_158_21 | -
Acyl-CoA dehydrogenase (octanoyl-CoA) | NAD+ + Octanoyl-CoA (n-C8:0CoA) ⇌ H+ + NADH + Trans-Oct-2-enoyl-CoA | cytosol | 1.3.99.3 | k141_158_21 | -
Fatty acid  CoA ligase  tetradecanoate | ATP + CoA + Tetradecanoate (n-C14:0) → AMP + Diphosphate + Tetradecanoyl-CoA (n-C14:0CoA) | cytosol | - | k141_146_18 or k141_27_202 or k141_37_175 or k141_77_3 or k141_78_137 | -
Acyl-CoA dehydrogenase (tetradecanoyl-CoA) | NAD+ + Tetradecanoyl-CoA (n-C14:0CoA) ⇌ H+ + NADH + Trans-Tetradec-2-enoyl-CoA | cytosol | 1.3.99.3 | k141_158_21 | -
HBCH | (S)-3-Hydroxybutanoyl-CoA + 4 H+ → Crotonyl-CoA + H2O | cytosol | - | k141_41_11 | -

Genes: k141_158_21, k141_146_18, k141_27_202, k141_37_175, k141_77_3, k141_78_137, k141_41_11